Triacylglycerol Degradation TG(16:0/18:2(9Z,12Z)/18:0) (SMP0012517, PW013380)

Organism: Arabidopsis thaliana
Category: Metabolic

Description:
In higher plants, the primary seed storage reserve is triacylglycerol rather than carbohydrates. Thus, triacylglycerol degradation is an important pathway from which plants obtain energy for growth. First, triacylglycerol lipase, an enzyme localized to the oil body (storage vacuole) membrane, catalyzes the conversion of a triglyceride into a 1,2-diglyceride. Second, the predicted enzyme diglyceride lipase (coloured orange in the image) is theorized to catalyze the conversion of a 1,2-diglyceride iinto a 2-acylglycerol. Third, a 2-acylglycerol is spontaneously converted into a 1-monoglyceride. Fourth, acylhydrolase catalyzes the conversion of a 1-monoglyceride into glycerol. Fifth, glycerol kinase catalyzes the conversion of glycerol into glycerol 3-phosphate. Sixth, glycerol-3-phosphate dehydrogenase (coloured dark green in the image), localized to the mitochondrial inner membrane, catalyzes the conversion of glycerol 3-phosphate into glycerone phosphate.

Steps:
1. Water + TG(16:0/18:2(9Z,12Z)/18:0) => Stearic acid + Hydrogen Ion + DG(16:0/18:2(9Z,12Z)/0:0); enzyme: triacylglycerol lipase (SDP1); EC 3.1.1.3
2. Water + DG(16:0/18:2(9Z,12Z)/0:0) => Palmitic acid + Hydrogen Ion + MG(0:0/18:2(9Z,12Z)/0:0); enzyme: diglyceride lipase (?); EC 3.1.1.34/3.1.1.79
3. MG(0:0/18:2(9Z,12Z)/0:0) => MG(18:2(9Z,12Z)/0:0/0:0); spontaneous
4. Water + MG(18:2(9Z,12Z)/0:0/0:0) => Glycerol + Linoleic acid + Hydrogen Ion; enzyme: acylhydrolase (DSEL); EC 3.1.1.23
5. Glycerol + Adenosine triphosphate <=> Adenosine diphosphate + Hydrogen Ion + Glycerol 3-phosphate; enzyme: glycerol kinase (NHO1); EC 2.7.1.30
6. Transport: Glycerol 3-phosphate [Cytosol] => Glycerol 3-phosphate [Mitochondrial Inner Membrane]; transporter: glycerol 3-phosphate transporter (?)
7. Glycerol 3-phosphate + an electron-transfer quinone => Glycerone phosphate + electron-transfer quinol; enzyme: glycerol-3-phosphate dehydrogenase (SDP6); EC 1.1.5.3

Linked pathways:
diacylglycerol and triacylglycerol biosynthesis via TG(16:0/18:2(9Z,12Z)/18:0)

Proteins:
glycerol kinase (NHO1, Q9M8L4); acylhydrolase (DSEL, O49523); glycerol 3-phosphate transporter (?, Z0Z000); glycerol-3-phosphate dehydrogenase (SDP6, Q9SS48); diglyceride lipase (?, Z0Z000); triacylglycerol lipase (SDP1, Q9LZA6)

Metabolites:
Adenosine diphosphate; Adenosine triphosphate; DG(16:0/18:2(9Z,12Z)/0:0); Glycerol; Glycerol 3-phosphate; Glycerone phosphate; Hydrogen Ion; Linoleic acid; MG(0:0/18:2(9Z,12Z)/0:0); MG(18:2(9Z,12Z)/0:0/0:0); Palmitic acid; Stearic acid; TG(16:0/18:2(9Z,12Z)/18:0); Water; an electron-transfer quinone; electron-transfer quinol

References:
PMID 22303259, PMID 21477884, PMID 14756771, PMID 12586344